A KEGG organism pathway
Organism: rtea
Projected from a reference pathway through KEGG orthologs, so not all of it need apply to this organism.

## Reactions
5,7,8-Trihydroxy-2-(4-hydroxyphenyl)-2,3-dihydro-4H-chromen-4-one <=> (2E,4E)-2,4-Dihydroxy-4-[6-(4-hydroxyphenyl)-2,4-dioxodihydro-2H-pyran-3(4H)-ylidene]but-2-enoate (R13075). Catalysed by naringenin degradation protein FdeH: HK414_06285.
5-(4-Hydroxyphenyl)-3-oxovalero-delta-lactone => 5-Hydroxy-5-(4-hydroxyphenyl)-3-oxopentanoate. 5-(4-Hydroxyphenyl)-3-oxovalero-delta-lactone + H2O <=> 5-Hydroxy-5-(4-hydroxyphenyl)-3-oxopentanoate (R13077). Catalysed by naringenin degradation protein FdeB: HK414_06230.
5-Hydroxy-5-(4-hydroxyphenyl)-3-oxopentanoate => 4-Hydroxy-4-(4-hydroxyphenyl)-butan-2-one. 5-Hydroxy-5-(4-hydroxyphenyl)-3-oxopentanoate <=> 4-Hydroxy-4-(4-hydroxyphenyl)-butan-2-one + CO2 (R13078). Catalysed by naringenin degradation protein FdeI: HK414_06250.
4-Hydroxy-4-(4-hydroxyphenyl)-butan-2-one => 4-Hydroxycinnamoylmethane. 4-Hydroxy-4-(4-hydroxyphenyl)-butan-2-one <=> 4-Hydroxycinnamoylmethane + H2O (R13079). Catalysed by naringenin degradation protein FdeI: HK414_06250.

The pathway described above: Degradation of flavonoids - rtea
KEGG pathway rtea00946
Class: Metabolism > Biosynthesis of other secondary metabolites

Flavonoids are polyphenolic compounds with the C6-C3-C6 skeleton structure. Natural flavonoids, including their O-glycoside and C-glycoside forms, are synthesized as plant secondary metabolites and thus ubiquitously found in foods of plant origin. Because of the potential health benefits of dietary flavonoids, there has been much interest in characterizing the involvement of gut microbiome and identifying key metabolites and their interactions. For example, equol metabolized from soy products is known to have estrogenic activity.
